A KEGG organism pathway
Organism: Neisseria bacilliformis (Prokaryotes > Bacteria > Betaproteobacteria > Neisseria)
Genes are placed on KEGG's reference pathway by orthology. The organism may not use every step.

Reaction sequence 1
(1) D-Fructose 6-phosphate => D-Glucosamine 6-phosphate. L-Glutamine + D-Fructose 6-phosphate <=> L-Glutamate + D-Glucosamine 6-phosphate (R00768, EC 2.6.1.16). Catalysed by glutamine---fructose-6-phosphate transaminase (isomerizing): glmS (H3L91_09920).
(2) D-Glucosamine 6-phosphate => alpha-D-Glucosamine 1-phosphate. alpha-D-Glucosamine 1-phosphate <=> D-Glucosamine 6-phosphate (R02060, EC 5.4.2.10). Catalysed by phosphoglucosamine mutase: glmM (H3L91_10630).
(3) alpha-D-Glucosamine 1-phosphate => N-Acetyl-alpha-D-glucosamine 1-phosphate. Acetyl-CoA + alpha-D-Glucosamine 1-phosphate <=> CoA + N-Acetyl-alpha-D-glucosamine 1-phosphate (R05332, EC 2.3.1.157). Catalysed by bifunctional UDP-N-acetylglucosamine pyrophosphorylase / glucosamine-1-phosphate N-acetyltransferase: glmU (H3L91_09925).
(4) N-Acetyl-alpha-D-glucosamine 1-phosphate => UDP-N-acetyl-alpha-D-glucosamine. UTP + N-Acetyl-alpha-D-glucosamine 1-phosphate <=> Diphosphate + UDP-N-acetyl-alpha-D-glucosamine (R00416, EC 2.7.7.23). Catalysed by bifunctional UDP-N-acetylglucosamine pyrophosphorylase / glucosamine-1-phosphate N-acetyltransferase: glmU.
(5) UDP-N-acetyl-alpha-D-glucosamine => UDP-N-acetyl-3-(1-carboxyvinyl)-D-glucosamine. Phosphoenolpyruvate + UDP-N-acetyl-alpha-D-glucosamine <=> UDP-N-acetyl-3-(1-carboxyvinyl)-D-glucosamine + Orthophosphate (R00660, EC 2.5.1.7). Catalysed by UDP-N-acetylglucosamine 1-carboxyvinyltransferase: murA (H3L91_08880).
(6) UDP-N-acetyl-3-(1-carboxyvinyl)-D-glucosamine => UDP-N-acetylmuramate. UDP-N-acetylmuramate + NAD+ <=> UDP-N-acetyl-3-(1-carboxyvinyl)-D-glucosamine + NADH + H+ (R03191, EC 1.3.1.98). Catalysed by UDP-N-acetylmuramate dehydrogenase: murB (H3L91_09765). Alternatively: UDP-N-acetylmuramate + NADP+ <=> UDP-N-acetyl-3-(1-carboxyvinyl)-D-glucosamine + NADPH + H+ (R03192, EC 1.3.1.98). Catalysed by UDP-N-acetylmuramate dehydrogenase: murB.

Reaction sequence 2
(1) Sedoheptulose 7-phosphate <=> D-glycero-beta-D-manno-Heptose 7-phosphate (R05645, EC 5.3.1.28). Catalysed by D-sedoheptulose 7-phosphate isomerase: H3L91_00655.
(2) D-glycero-beta-D-manno-Heptose 7-phosphate => D-glycero-beta-D-manno-Heptose 1,7-bisphosphate. ATP + D-glycero-beta-D-manno-Heptose 7-phosphate <=> ADP + D-glycero-beta-D-manno-Heptose 1,7-bisphosphate (R05646, EC 2.7.1.167). Catalysed by D-glycero-beta-D-manno-heptose-7-phosphate kinase: rfaE1 (H3L91_05605).
(3) D-glycero-beta-D-manno-Heptose 1,7-bisphosphate => D-glycero-beta-D-manno-Heptose 1-phosphate. D-glycero-beta-D-manno-Heptose 1,7-bisphosphate + H2O <=> D-glycero-beta-D-manno-Heptose 1-phosphate + Orthophosphate (R05647, EC 3.1.3.82). Catalysed by D-glycero-D-manno-heptose 1,7-bisphosphate phosphatase: gmhB (H3L91_02230).
(4) D-glycero-beta-D-manno-Heptose 1-phosphate => ADP-D-glycero-beta-D-manno-heptose. ATP + D-glycero-beta-D-manno-Heptose 1-phosphate <=> Diphosphate + ADP-D-glycero-beta-D-manno-heptose (R05644, EC 2.7.7.70). Catalysed by D-glycero-beta-D-manno-heptose 1-phosphate adenylyltransferase: rfaE2 (H3L91_11675).
(5) ADP-D-glycero-beta-D-manno-heptose <=> ADP-L-glycero-beta-D-manno-heptose (R05176, EC 5.1.3.20). Catalysed by ADP-L-glycero-D-manno-heptose 6-epimerase: rfaD (H3L91_04995).

Reaction sequence 3
(1) D-Ribulose 5-phosphate => D-Arabinose 5-phosphate. D-Arabinose 5-phosphate <=> D-Ribulose 5-phosphate (R01530, EC 5.3.1.13). Catalysed by arabinose-5-phosphate isomerase: H3L91_02655.
(2) D-Arabinose 5-phosphate => 3-Deoxy-D-manno-octulosonate 8-phosphate. 3-Deoxy-D-manno-octulosonate 8-phosphate + Orthophosphate <=> Phosphoenolpyruvate + D-Arabinose 5-phosphate + H2O (R03254, EC 2.5.1.55). Catalysed by 2-dehydro-3-deoxyphosphooctonate aldolase (KDO 8-P synthase): kdsA (H3L91_01325).
(3) 3-Deoxy-D-manno-octulosonate 8-phosphate => 3-Deoxy-D-manno-octulosonate. 3-Deoxy-D-manno-octulosonate 8-phosphate + H2O <=> 3-Deoxy-D-manno-octulosonate + Orthophosphate (R03350, EC 3.1.3.45). Catalysed by 3-deoxy-D-manno-octulosonate 8-phosphate phosphatase (KDO 8-P phosphatase): H3L91_00805.
(4) 3-Deoxy-D-manno-octulosonate => CMP-3-deoxy-D-manno-octulosonate. CTP + 3-Deoxy-D-manno-octulosonate <=> Diphosphate + CMP-3-deoxy-D-manno-octulosonate (R03351, EC 2.7.7.38). Catalysed by 3-deoxy-manno-octulosonate cytidylyltransferase (CMP-KDO synthetase): kdsB (H3L91_07505).

Reaction sequence 4
(1) D-Glucose 1-phosphate => dTDP-glucose. dTTP + D-Glucose 1-phosphate <=> Diphosphate + dTDP-glucose (R02328, EC 2.7.7.24). Catalysed by glucose-1-phosphate thymidylyltransferase: rfbA (H3L91_04690).
(2) dTDP-glucose => dTDP-4-oxo-6-deoxy-D-glucose. dTDP-glucose <=> dTDP-4-oxo-6-deoxy-D-glucose + H2O (R06513, EC 4.2.1.46). Catalysed by dTDP-glucose 4,6-dehydratase: rfbB (H3L91_04700).
(3) dTDP-4-oxo-6-deoxy-D-glucose <=> dTDP-4-dehydro-beta-L-rhamnose (R06514, EC 5.1.3.13). Catalysed by dTDP-4-dehydrorhamnose 3,5-epimerase: rfbC (H3L91_11620).
(4) dTDP-4-dehydro-beta-L-rhamnose => dTDP-L-rhamnose. dTDP-L-rhamnose + NADP+ <=> dTDP-4-dehydro-beta-L-rhamnose + NADPH + H+ (R02777, EC 1.1.1.133). Catalysed by dTDP-4-dehydrorhamnose reductase: rfbD (H3L91_04675), rfbD (H3L91_11555).

Reaction sequence 5
(1) 1,6-Anhydro-N-acetyl-beta-muramate => N-Acetylmuramic acid 6-phosphate. ATP + 1,6-Anhydro-N-acetyl-beta-muramate + H2O <=> ADP + N-Acetylmuramic acid 6-phosphate (R12755, EC 2.7.1.170). Catalysed by anhydro-N-acetylmuramic acid kinase: H3L91_03040.
(2) N-Acetylmuramic acid 6-phosphate => N-Acetylmuramate. N-Acetylmuramic acid 6-phosphate + H2O <=> N-Acetylmuramate + Orthophosphate (R11785, EC 3.1.3.105). Catalysed by N-acetyl-D-muramate 6-phosphate phosphatase: H3L91_05420.
(3) N-Acetylmuramate => N-Acetylmuramic acid alpha-1-phosphate. N-Acetylmuramate + ATP <=> N-Acetylmuramic acid alpha-1-phosphate + ADP (R11024, EC 2.7.1.221). Catalysed by N-acetylmuramate 1-kinase: H3L91_04640.
(4) N-Acetylmuramic acid alpha-1-phosphate => UDP-N-acetylmuramate. N-Acetylmuramic acid alpha-1-phosphate + UTP <=> UDP-N-acetylmuramate + Diphosphate (R11025, EC 2.7.7.99). Catalysed by N-acetyl-alpha-D-muramate 1-phosphate uridylyltransferase: H3L91_00595.

Reaction sequence 6 (genes listed for only part of it)
(1) UDP-N-acetyl-alpha-D-glucosamine => UDP-N-acetyl-2-amino-2-deoxy-D-glucuronate. UDP-N-acetyl-alpha-D-glucosamine + 2 NAD+ + H2O <=> UDP-N-acetyl-2-amino-2-deoxy-D-glucuronate + 2 NADH + 2 H+ (R00421, EC 1.1.1.136). Catalysed by UDP-N-acetyl-D-glucosamine dehydrogenase: H3L91_10805.
(2) UDP-N-acetyl-2-amino-2-deoxy-D-glucuronate => UDP-2-acetamido-2-deoxy-alpha-D-ribo-hex-3-uluronate. UDP-N-acetyl-2-amino-2-deoxy-D-glucuronate + NAD+ <=> UDP-2-acetamido-2-deoxy-alpha-D-ribo-hex-3-uluronate + NADH + H+ (R10140, EC 1.1.1.335). Catalysed by UDP-N-acetyl-2-amino-2-deoxyglucuronate dehydrogenase: H3L91_10800.
(3) UDP-2-acetamido-2-deoxy-alpha-D-ribo-hex-3-uluronate => UDP-2-acetamido-3-amino-2,3-dideoxy-alpha-D-glucuronate. UDP-2-acetamido-2-deoxy-alpha-D-ribo-hex-3-uluronate + L-Glutamate <=> UDP-2-acetamido-3-amino-2,3-dideoxy-alpha-D-glucuronate + 2-Oxoglutarate (R10141, EC 2.6.1.98). Catalysed by UDP-2-acetamido-2-deoxy-ribo-hexuluronate aminotransferase: H3L91_07300.
(4) UDP-2-acetamido-3-amino-2,3-dideoxy-alpha-D-glucuronate => UDP-2,3-diacetamido-2,3-dideoxy-alpha-D-glucuronate. Acetyl-CoA + UDP-2-acetamido-3-amino-2,3-dideoxy-alpha-D-glucuronate <=> CoA + UDP-2,3-diacetamido-2,3-dideoxy-alpha-D-glucuronate (R10100, EC 2.3.1.201). Catalysed by UDP-2-acetamido-3-amino-2,3-dideoxy-glucuronate N-acetyltransferase: H3L91_07305.
(5) UDP-2,3-diacetamido-2,3-dideoxy-alpha-D-glucuronate => UDP-2,3-diacetamido-2,3-dideoxy-alpha-D-mannuronate. Reaction R09600. No gene is listed for this step.

Reaction sequence 7 (genes listed for only part of it)
(1) alpha-D-Glucose => alpha-D-Glucose 6-phosphate. Reaction R01786 or R02189. No gene is listed for this step.
(2) alpha-D-Glucose 6-phosphate => D-Glucose 1-phosphate. D-Glucose 1-phosphate <=> alpha-D-Glucose 6-phosphate (R00959, EC 5.4.2.2). Catalysed by phosphomannomutase / phosphoglucomutase: H3L91_09575.
(3) D-Glucose 1-phosphate => UDP-glucose. UTP + D-Glucose 1-phosphate <=> Diphosphate + UDP-glucose (R00289, EC 2.7.7.9). Catalysed by UTP--glucose-1-phosphate uridylyltransferase: galU (H3L91_09275).

Reaction sequence 8 (genes listed for only part of it)
(1) Sedoheptulose 7-phosphate <=> D-glycero-alpha-D-manno-Heptose 7-phosphate (R09769, EC 5.3.1.28). Catalysed by D-sedoheptulose 7-phosphate isomerase: H3L91_00655.
(2) D-glycero-alpha-D-manno-Heptose 7-phosphate => D-glycero-alpha-D-manno-Heptose 1,7-bisphosphate. Reaction R09770. No gene is listed for this step.
(3) D-glycero-alpha-D-manno-Heptose 1,7-bisphosphate => D-glycero-alpha-D-manno-Heptose 1-phosphate. D-glycero-alpha-D-manno-Heptose 1,7-bisphosphate + H2O <=> D-glycero-alpha-D-manno-Heptose 1-phosphate + Orthophosphate (R09771, EC 3.1.3.83). Catalysed by D-glycero-D-manno-heptose 1,7-bisphosphate phosphatase: gmhB.
(4) D-glycero-alpha-D-manno-Heptose 1-phosphate => GDP-D-glycero-alpha-D-manno-heptose. Reaction R09772. No gene is listed for this step.

Further reactions
* UDP-N-acetyl-alpha-D-glucosamine => UDP-2-acetamido-4-dehydro-2,6-dideoxyglucose. UDP-N-acetyl-alpha-D-glucosamine <=> UDP-2-acetamido-4-dehydro-2,6-dideoxyglucose + H2O (R10266, EC 4.2.1.135). Catalysed by UDP-N-acetylglucosamine 4,6-dehydratase: H3L91_00750.
* CDP-4-dehydro-6-deoxy-D-glucose => CDP-4-dehydro-3,6-dideoxy-D-glucose. CDP-4-dehydro-3,6-dideoxy-D-glucose + NAD+ + H2O <=> CDP-4-dehydro-6-deoxy-D-glucose + NADH + H+ (R03391, EC 1.17.1.1). Catalysed by CDP-4-dehydro-6-deoxyglucose reductase, E3: H3L91_08825.
* CDP-4-dehydro-6-deoxy-D-glucose => CDP-4-dehydro-3,6-dideoxy-D-glucose. CDP-4-dehydro-3,6-dideoxy-D-glucose + NADP+ + H2O <=> CDP-4-dehydro-6-deoxy-D-glucose + NADPH + H+ (R03392, EC 1.17.1.1). Catalysed by CDP-4-dehydro-6-deoxyglucose reductase, E3: H3L91_08825.
* D-Mannose 6-phosphate <=> D-Mannose 1-phosphate (R01818, EC 5.4.2.8). Catalysed by phosphomannomutase / phosphoglucomutase: H3L91_09575.
* alpha-D-Glucose 6-phosphate <=> D-Fructose 6-phosphate (R13199, EC 5.3.1.9). Catalysed by glucose-6-phosphate isomerase: pgi (H3L91_11755).
* N-Acetyl-D-glucosamine => N-Acetyl-alpha-D-glucosamine 1-phosphate. N-Acetyl-D-glucosamine + ATP <=> N-Acetyl-alpha-D-glucosamine 1-phosphate + ADP (R08968, EC 2.7.1.162, 2.7.1.-). Catalysed by N-acetylmuramate 1-kinase: H3L91_04640.
* D-Fructose => D-Fructose 6-phosphate. ATP + D-Fructose <=> ADP + D-Fructose 6-phosphate (R00760, EC 2.7.1.4). Catalysed by fructokinase: H3L91_03290.

This pathway is Biosynthesis of nucleotide sugars - Neisseria bacilliformis.
KEGG pathway nbc01250
Class: Pathway map

Modules complete in this genome
* CMP-KDO biosynthesis, ribulose-5P => CMP-KDO (M00063)
* ADP-LDmanHep biosynthesis, sedoheptulose-7P => ADP-LDmanHep (M00064)
* dTDP-L-Rha biosynthesis, Glc-1P => dTDP-L-Rha (M00793)
* UDP-GlcNAc biosynthesis, prokaryotes, Fru-6P => UDP-GlcNAc (M00909)
* UDP-MurNAc biosynthesis, Fru-6P => UDP-MurNAc (M00995)
* UDP-MurNAc biosynthesis, anhMurNAc => UDP-MurNAc (M00996)
